One subsystem of E. coli iJR904 (bioasp/meneco), a genome-scale metabolic model of Escherichia coli str. K-12 substr. MG1655: 3 reactions and 5 genes.

reaction | equation | compartment | EC | gene rule | PMID
Carbamate kinase | ATP + CO2 + Ammonium → ADP + Carbamoyl phosphate + 2 H+ | cytosol | 2.7.2.2 | (ybcF) or (yahI) or (yqeA) | -
N-acetyl-D-mannosamine kinase | N-Acetyl-D-mannosamine + ATP → N-Acetyl-D-mannosamine 6-phosphate + ADP + H+ | cytosol | 2.7.1.60 | nanK | -
N-acetylmannosamine 6-phosphate epimerase | N-Acetyl-D-mannosamine 6-phosphate → N-Acetyl-D-glucosamine 6-phosphate | cytosol | - | nanE | -

Subsystem: Putative